One subsystem of Methanobrevibacter_smithii_ATCC_35061_SEED_model (Waschina/gapseqEval), a genome-scale metabolic model of Methanobrevibacter smithii ATCC 35061: 3 reactions and 1 gene.
The model file names no subsystems; reactions are grouped by the subsystem or pathway that their identifiers have in BiGG, VMH, KEGG or MetaCyc, so a group may be only a fragment of its pathway.

reaction | equation | compartment | EC | gene rule | PMID
rxn07312 | S-Adenosyl-L-methionine + Cycloartenol <-> S-Adenosyl-homocysteine + H+ + 24-Methylenecycloartanol | cytosol_0 | 2.1.1.41 | fig|420247.28.peg.1723 | -
S-Adenosyl-L-methionine:zymosterol C-methyltransferase | S-Adenosyl-L-methionine + Zymosterol <-> S-Adenosyl-homocysteine + H+ + Fecosterol | cytosol_0 | 2.1.1.41 | fig|420247.28.peg.1723 | -
(S)-2,3-Epoxysqualene mutase (cyclizing, lanosterol-forming) | Lanosterol -> Squalene 2,3-oxide | cytosol_0 | 5.4.99.7 | unknown gene | -

Subsystem: Steroid biosynthesis